Pentose phosphate pathway in Lactiplantibacillus plantarum WCFS1
Subsystem of model_lplantarum_diamond (BioSystemsUM/merlinv4_paper), a genome-scale metabolic model of Lactiplantibacillus plantarum WCFS1. It holds 18 reactions and 19 genes.

- D-Glycerate + ATP ⇌ 2-Phospho-D-glycerate + ADP in the inside. D-Glycerate + ATP <=> 2-Phospho-D-glycerate + ADP (EC 2.7.1.165), encoded by lp_3266. KEGG R08572.
- D-Ribose + ATP ⇌ ADP + D-Ribose 5-phosphate in the inside. ATP + D-Ribose <=> ADP + D-Ribose 5-phosphate (EC 2.7.1.15), encoded by lp_3660. KEGG R01051.
- D-Ribose 5-phosphate ⇌ D-Ribulose 5-phosphate in the inside. D-Ribose 5-phosphate <=> D-Ribulose 5-phosphate (EC 5.3.1.6), encoded by lp_0602. KEGG R01056.
- NAD+ + 6-Phospho-D-gluconate ⇌ H+ + NADH + D-Ribulose 5-phosphate + CO2 in the inside. 6-Phospho-D-gluconate + NAD+ <=> D-Ribulose 5-phosphate + CO2 + NADH + H+ (EC 1.1.1.343, 1.1.1.351), encoded by lp_1541 or lp_1251. KEGG R10221.
- D-Ribulose 5-phosphate ⇌ D-Xylulose 5-phosphate in the inside. D-Ribulose 5-phosphate <=> D-Xylulose 5-phosphate (EC 5.1.3.1), encoded by lp_1621. KEGG R01529.
- Sedoheptulose 7-phosphate + D-Glyceraldehyde 3-phosphate ⇌ D-Xylulose 5-phosphate + D-Ribose 5-phosphate in the inside. Sedoheptulose 7-phosphate + D-Glyceraldehyde 3-phosphate <=> D-Ribose 5-phosphate + D-Xylulose 5-phosphate (EC 2.2.1.1), encoded by lp_3538 or lp_3135 or lp_0491 or lp_1083. KEGG R01641.
- alpha-D-Ribose 1-phosphate ⇌ D-Ribose 5-phosphate in the inside. alpha-D-Ribose 1-phosphate <=> D-Ribose 5-phosphate (EC 5.4.2.7, 5.4.2.2), encoded by lp_0764. KEGG R01057.
- ATP + D-Ribose 5-phosphate ⇌ AMP + 5-Phospho-alpha-D-ribose 1-diphosphate in the inside. ATP + D-Ribose 5-phosphate <=> AMP + 5-Phospho-alpha-D-ribose 1-diphosphate (EC 2.7.6.1), encoded by lp_2166 or lp_0471. KEGG R01049.
- beta-D-Fructose 6-phosphate + D-Glyceraldehyde 3-phosphate ⇌ D-Xylulose 5-phosphate + D-Erythrose 4-phosphate in the inside. beta-D-Fructose 6-phosphate + D-Glyceraldehyde 3-phosphate <=> D-Erythrose 4-phosphate + D-Xylulose 5-phosphate (EC 2.2.1.1), encoded by lp_3135 or lp_0491 or lp_3538 or lp_1083. KEGG R01830.
- Sedoheptulose 7-phosphate + D-Glyceraldehyde 3-phosphate ⇌ beta-D-Fructose 6-phosphate + D-Erythrose 4-phosphate in the inside. Sedoheptulose 7-phosphate + D-Glyceraldehyde 3-phosphate <=> D-Erythrose 4-phosphate + beta-D-Fructose 6-phosphate (EC 2.2.1.2), encoded by lp_3539. KEGG R01827.
- ATP + beta-D-Fructose 6-phosphate ⇌ beta-D-Fructose 1,6-bisphosphate + ADP in the inside. ATP + beta-D-Fructose 6-phosphate <=> ADP + beta-D-Fructose 1,6-bisphosphate (EC 2.7.1.11), encoded by lp_1898. KEGG R04779.
- beta-D-Fructose 1,6-bisphosphate ⇌ Glycerone phosphate + D-Glyceraldehyde 3-phosphate in the inside. beta-D-Fructose 1,6-bisphosphate <=> Glycerone phosphate + D-Glyceraldehyde 3-phosphate (EC 4.1.2.13), encoded by lp_0330. KEGG R01070.
- 2-Deoxy-D-ribose 5-phosphate ⇌ Acetaldehyde + D-Glyceraldehyde 3-phosphate in the inside. 2-Deoxy-D-ribose 5-phosphate <=> D-Glyceraldehyde 3-phosphate + Acetaldehyde (EC 4.1.2.4), encoded by lp_0497. KEGG R01066.
- alpha-D-Glucose 6-phosphate ⇌ beta-D-Fructose 6-phosphate in the inside. alpha-D-Glucose 6-phosphate <=> beta-D-Fructose 6-phosphate (EC 5.3.1.9), encoded by lp_2502. KEGG R02740.
- NADP+ + 6-Phospho-D-gluconate ⇌ H+ + NADPH + D-Ribulose 5-phosphate + CO2 in the inside. 6-Phospho-D-gluconate + NADP+ <=> D-Ribulose 5-phosphate + CO2 + NADPH + H+ (EC 1.1.1.44, 1.1.1.351), encoded by lp_1541 or lp_1251. KEGG R01528.
- alpha-D-Glucose 6-phosphate ⇌ beta-D-Glucose 6-phosphate in the inside. alpha-D-Glucose 6-phosphate <=> beta-D-Glucose 6-phosphate (EC 5.3.1.9, 5.1.3.15), encoded by lp_2502. KEGG R02739.
- beta-D-Glucose 6-phosphate + NADP+ ⇌ D-Glucono-1,5-lactone 6-phosphate + H+ + NADPH in the inside. beta-D-Glucose 6-phosphate + NADP+ <=> D-Glucono-1,5-lactone 6-phosphate + NADPH + H+ (EC 1.1.1.49, 1.1.1.363), encoded by lp_2681. KEGG R02736.
- ADP + 2-Deoxy-D-ribose 5-phosphate ⇌ Deoxyribose + ATP in the inside. 2-Deoxy-D-ribose 5-phosphate + ADP <=> Deoxyribose + ATP (EC 2.7.1.229, 2.7.1.15), encoded by lp_3660. KEGG R02750.